Methionine and cysteine metabolism in Hungatella hathewayi DSM 13479
Subsystem of Clostridium hathewayi DSM 13479 (cgj-tang/MAMBO_MCMC_run), a genome-scale metabolic model of Hungatella hathewayi DSM 13479. It holds 10 reactions and 15 genes.
The model file names no subsystems; reactions are grouped by the subsystem or pathway that their identifiers have in BiGG, VMH, KEGG or MetaCyc, so a group may be only a fragment of its pathway.

1. Methyltransferase, EC 2.1.1.-
   5 Methyltetrahydropteroyltri L glutamate + S-Adenosyl-L-homocysteine + H+ <-> S-Adenosyl-L-methionine + Tetrahydropteroyltri L glutamate  (cytosol)
   Genes: g.26553.CDS.596 [g31]

2. adenosylhomocysteinase, EC 3.3.1.1
   S-Adenosyl-L-homocysteine + H2O <-> Adenosine + L-homocysteine  (cytosol)
   Genes: g.26553.CDS.2683 [g78] or g.26553.CDS.2939 [g92] or g.26553.CDS.5808 [g93]

3. 5-MethyltetrahydrofolateL-homocysteine S-methyltransferase, EC 2.1.1.13
   5-Methyltetrahydrofolate + L-homocysteine <-> H+ + L-methionine + 5,6,7,8-Tetrahydrofolate  (cytosol)
   Genes: g.26553.CDS.6030 [g704] or g.26553.CDS.5069 [g705]

4. L-methionine-S-oxide reductase, reversible, EC 1.8.4.13, 1.8.4.14
   L-Methionine Sulfoxide + Reduced thioredoxin <-> H2O + L-methionine + Oxidized thioredoxin  (cytosol)
   Genes: g.26553.CDS.949 [g703]

5. cysteine synthase (Thiosulfate), EC 2.5.1.47
   O-Acetyl-L-serine + Reduced thioredoxin + thiosulfate(2-) <-> acetate + L-cysteine + H+ + Sulfite + Oxidized thioredoxin  (cytosol)
   Genes: g.26553.CDS.6026 [g285] or g.26553.CDS.865 [g284]

6. 5 methyltetrahydropteroyltriglutamate homocysteine S methyltransferase, EC 2.1.1.14
   5 Methyltetrahydropteroyltri L glutamate + L-homocysteine -> L-methionine + Tetrahydropteroyltri L glutamate  (cytosol)
   Genes: g.26553.CDS.596 [g31]

7. S-adenosylhomocysteine nucleosidase reversible, EC 3.2.2.9
   S-Adenosyl-L-homocysteine + H2O <-> Adenine + S-Ribosyl-L-homocysteine  (cytosol)
   Genes: g.26553.CDS.1201 [g94] and g.26553.CDS.1201 [g94]

8. 3-Mercaptolactate:NAD+ oxidoreductase, EC 1.1.1.27
   3-Mercaptolactate + NAD+ <-> H+ + 3-mercaptopyruvate + NADH  (cytosol)
   Genes: g.26553.CDS.1972 [g7] or g.26553.CDS.4388 [g6]

9. Serine acetyltransferase (EC 2.3.1.30)
   Acetyl-CoA + L-serine -> O-Acetyl-L-serine + CoA  (cytosol)
   Genes: g.26553.CDS.3103 [g857]

10. L-serine ammonia-lyase Glycine, serine and threonine metabolism EC:4.3.1.17
   L-serine -> Ammonium + pyruvate  (cytosol)
   Genes: g.26553.CDS.2116 [g1064] and Unknown [g18]

Genes: g.26553.CDS.596, g.26553.CDS.2683, g.26553.CDS.2939, g.26553.CDS.5808, g.26553.CDS.1201, g.26553.CDS.6026, g.26553.CDS.865, g.26553.CDS.1972, g.26553.CDS.4388, g.26553.CDS.949, g.26553.CDS.6030, g.26553.CDS.5069, g.26553.CDS.3103, g.26553.CDS.2116, Unknown